A KEGG organism pathway
Organism: Streptococcus pneumoniae 670-6B (serotype 6B) (Prokaryotes > Bacteria > Bacilli > Streptococcus)
Derived from the reference map by orthology, which does not show that the pathway is active here.

Reaction sequence 1
1. 5-(2-Hydroxyethyl)-4-methylthiazole => 4-Methyl-5-(2-phosphooxyethyl)thiazole. ATP + 5-(2-Hydroxyethyl)-4-methylthiazole <=> ADP + 4-Methyl-5-(2-phosphooxyethyl)thiazole (R04448, EC 2.7.1.50). Catalysed by hydroxyethylthiazole kinase: thiM (SP670_0766), SP670_0773.
2. New starting compound: 4-Amino-5-hydroxymethyl-2-methylpyrimidine => 4-Amino-2-methyl-5-(phosphooxymethyl)pyrimidine. ATP + 4-Amino-5-hydroxymethyl-2-methylpyrimidine <=> ADP + 4-Amino-2-methyl-5-(phosphooxymethyl)pyrimidine (R03471, EC 2.7.1.49). Catalysed by hydroxymethylpyrimidine/phosphomethylpyrimidine kinase: thiD (SP670_0775).
3. 4-Amino-2-methyl-5-(phosphooxymethyl)pyrimidine => 4-Amino-5-hydroxymethyl-2-methylpyrimidine diphosphate. ATP + 4-Amino-2-methyl-5-(phosphooxymethyl)pyrimidine <=> ADP + 4-Amino-5-hydroxymethyl-2-methylpyrimidine diphosphate (R04509, EC 2.7.4.7). Catalysed by hydroxymethylpyrimidine/phosphomethylpyrimidine kinase: thiD.
4. 4-Amino-5-hydroxymethyl-2-methylpyrimidine diphosphate + 4-Methyl-5-(2-phosphooxyethyl)thiazole => Thiamin monophosphate. 4-Amino-5-hydroxymethyl-2-methylpyrimidine diphosphate + 4-Methyl-5-(2-phosphooxyethyl)thiazole <=> Diphosphate + Thiamin monophosphate (R03223, EC 2.5.1.3). Catalysed by thiamine-phosphate pyrophosphorylase: SP670_0767, SP670_0774.

Further reactions
Adenylyl-[sulfur-carrier protein] => Thiocarboxy-[sulfur-carrier protein]. [Enzyme]-S-sulfanylcysteine + Adenylyl-[sulfur-carrier protein] + Reduced acceptor <=> AMP + Thiocarboxy-[sulfur-carrier protein] + [Enzyme]-cysteine + Acceptor (R07461, EC 2.8.1.4). Catalysed by tRNA uracil 4-sulfurtransferase: thiI (SP670_1443).
4-Amino-5-hydroxymethyl-2-methylpyrimidine diphosphate + 2-(2-Carboxy-4-methylthiazol-5-yl)ethyl phosphate => Thiamin monophosphate. 4-Amino-5-hydroxymethyl-2-methylpyrimidine diphosphate + 2-(2-Carboxy-4-methylthiazol-5-yl)ethyl phosphate <=> Thiamin monophosphate + Diphosphate + CO2 (R10712, EC 2.5.1.3). Catalysed by thiamine-phosphate pyrophosphorylase: SP670_0767, SP670_0774.
Thiamin monophosphate => Thiamine. Thiamin monophosphate + H2O <=> Thiamine + Orthophosphate (R02135, EC 3.1.3.100). Catalysed by ribosome biogenesis GTPase / thiamine phosphate phosphatase: rsgA (SP670_2061).
Thiamine => Thiamin diphosphate. ATP + Thiamine <=> AMP + Thiamin diphosphate (R00619, EC 2.7.6.2). Catalysed by thiamine pyrophosphokinase: SP670_2059.
Thiamin diphosphate => Thiamin monophosphate. Thiamin diphosphate + H2O <=> Thiamin monophosphate + Orthophosphate (R00615, EC 3.6.1.-). Catalysed by ribosome biogenesis GTPase / thiamine phosphate phosphatase: rsgA.
Thiamin diphosphate => Thiamin triphosphate. Thiamin diphosphate + ADP <=> Thiamin triphosphate + AMP (R11319, EC 2.7.4.3). Catalysed by adenylate kinase: SP670_0304.
Thiamine => 4-Amino-5-hydroxymethyl-2-methylpyrimidine + 5-(2-Hydroxyethyl)-4-methylthiazole. Thiamine + H2O <=> 4-Amino-5-hydroxymethyl-2-methylpyrimidine + 5-(2-Hydroxyethyl)-4-methylthiazole + H+ (R02133, EC 3.5.99.2). Catalysed by thiaminase (transcriptional activator TenA): SP670_0764, SP670_0771.
4-Amino-5-aminomethyl-2-methylpyrimidine => 4-Amino-5-hydroxymethyl-2-methylpyrimidine. 4-Amino-5-aminomethyl-2-methylpyrimidine + H2O <=> 4-Amino-5-hydroxymethyl-2-methylpyrimidine + Ammonia (R09993, EC 3.5.99.2). Catalysed by thiaminase (transcriptional activator TenA): SP670_0764, SP670_0771.
[Enzyme]-cysteine + L-Cysteine => [Enzyme]-S-sulfanylcysteine. [Enzyme]-cysteine + L-Cysteine <=> [Enzyme]-S-sulfanylcysteine + L-Alanine (R07460, EC 2.8.1.7). Catalysed by cysteine desulfurase: SP670_1245, SP670_1444.

Compounds on the reference map, across all species
NAD+; Pyridoxal phosphate; Pyruvate; Glycine; Thiamin diphosphate; L-Tyrosine; L-Cysteine; D-Glyceraldehyde 3-phosphate; Thiamine; Thiamin monophosphate; 4-Amino-5-hydroxymethyl-2-methylpyrimidine; Thiamine acetic acid; Thiamin triphosphate; Aminoimidazole ribotide; 5-(2-Hydroxyethyl)-4-methylthiazole; 4-Methyl-5-(2-phosphooxyethyl)thiazole; 4-Amino-2-methyl-5-(phosphooxymethyl)pyrimidine; 4-Amino-5-hydroxymethyl-2-methylpyrimidine diphosphate; Thiamine aldehyde; 1-Deoxy-D-xylulose 5-phosphate; Iminoglycine; Sulfur-carrier protein; [Enzyme]-cysteine; [Enzyme]-S-sulfanylcysteine; Adenylyl-[sulfur-carrier protein]; Thiocarboxy-[sulfur-carrier protein]; N-Formyl-4-amino-5-aminomethyl-2-methylpyrimidine; 2-[(2R,5Z)-2-Carboxy-4-methylthiazol-5(2H)-ylidene]ethyl phosphate; 2-(2-Carboxy-4-methylthiazol-5-yl)ethyl phosphate; 4-Amino-5-aminomethyl-2-methylpyrimidine; ADP-5-ethyl-4-methylthiazole-2-carboxylate

The pathway described above: Thiamine metabolism - Streptococcus pneumoniae 670-6B (serotype 6B)
KEGG pathway snb00730
Class: Metabolism > Metabolism of cofactors and vitamins

Modules complete in this genome
Thiamine salvage pathway, HMP/HET => TMP (M00899)

Related pathways
Glycolysis / Gluconeogenesis; Purine metabolism; Glycine, serine and threonine metabolism; Cysteine and methionine metabolism; Phenylalanine, tyrosine and tryptophan biosynthesis; Vitamin B6 metabolism
